One subsystem of SRR9275057.asm1 (Gibbons-Lab/2021_microbiome_course_data), a genome-scale metabolic model of an organism or community that the file does not name: 11 reactions and 6 genes.
The model file names no subsystems; reactions are grouped by the subsystem or pathway that their identifiers have in BiGG, VMH, KEGG or MetaCyc, so a group may be only a fragment of its pathway.

reaction | equation | compartment | EC | gene rule | PMID
Aldehyde dehydrogenase  propanal  NAD | H2O + NAD+ + Propanal -> 2 H+ + NADH + Propionate (n-C3:0) | cytosol | - | k141_64_50 | -
Aldehyde dehydrogenase  aminoacetaldehyde  NAD | Aminoacetaldehyde C2H5NO + H2O + NAD+ -> Glycine + 2 H+ + NADH | cytosol | - | k141_64_50 | -
Aldehyde dehydrogenase  methylmalonate semialdehyde  NAD | H2O + S Methylmalonate semialdehyde + NAD+ -> 2 H+ + Methylmalonate + NADH | cytosol | - | k141_64_50 | -
Aldehyde dehydrogenase  hexanal  NAD | H2O + Hexanal + NAD+ -> 2 H+ + Hexanoate (n-C6:0) + NADH | cytosol | 1.2.1.3, 1.2.1.36, 1.2.1.48, 1.2.1.5 | k141_64_50 | -
Galactarate dehydratase | D Galactarate -> 5 Dehydro 4 deoxy D glucarate + H2O | cytosol | 4.2.1.42 | k141_152_39 | -
5 dehydro 4 deoxyglucarate aldolase | 5 Dehydro 4 deoxy D glucarate -> 2 Hydroxy 3 oxopropanoate + Pyruvate | cytosol | 4.1.2.20 | - | -
2 hydroxy 3 oxopropionate reductase  NAD | (R)-Glycerate + NAD+ <-> 2 Hydroxy 3 oxopropanoate + H+ + NADH | cytosol | 1.1.1.60 | - | -
Inositol catabolic reactions  lumped | 2-Inosose + ATP -> ADP + Dihydroxyacetone phosphate + 2 H+ + Malonate semialdehyde | cytosol | - | k141_128_21 | -
Alpha N arabinofuranosidase | Alpha L Arabinan + 3 H2O -> 3 L-Arabinose | extracellular space | - | k141_162_77 | -
B phosphoglucomutase | Beta D glucose 6 phosphate <-> Beta D Glucose 1 phosphate | cytosol | 5.4.2.6 | k141_162_23 | -
Succinate dehydrogenase | FADH2 [cytosol] + 2 H+ [extracellular space] + Menaquinone 7 [cytosol] -> FAD [cytosol] + 2 H+ [cytosol] + Menaquinol 7 [cytosol] | several | - | k141_104_11 | -

Genes: k141_64_50, k141_152_39, k141_128_21, k141_162_77, k141_162_23, k141_104_11

Subsystem: Carbohydrates and related molecules